One subsystem of KBase model GCF_000818035.1, a genome-scale metabolic model of Neisseria elongata subsp. glycolytica ATCC 29315: 8 reactions and 6 genes.
The model file names no subsystems; reactions are grouped by the subsystem or pathway that their identifiers have in BiGG, VMH, KEGG or MetaCyc, so a group may be only a fragment of its pathway.

- H2O + Acetyl-CoA + 3-Methyl-2-oxobutanoate -> CoA + H+ + 2-Isopropylmalate in the cytosol. acetyl-CoA:3-methyl-2-oxobutanoate C-acetyltransferase (thioester-hydrolysing, carboxymethyl-forming) (EC 2.3.3.13, 4.1.3.12), encoded by NELON_RS02975. KEGG R01213.
- 2-Isopropylmalate <-> H2O + 2-Isopropylmaleate in the cytosol. 2-Isopropylmalate hydro-lyase (EC 4.2.1.33), encoded by NELON_RS03740 or NELON_RS05195 or (NELON_RS03740 and NELON_RS05195). KEGG R03968.
- 3-Isopropylmalate <-> H2O + 2-Isopropylmaleate in the cytosol. 3-Isopropylmalate hydro-lyase (EC 4.2.1.33), encoded by NELON_RS03740 or NELON_RS05195 or (NELON_RS03740 and NELON_RS05195). KEGG R04001.
- 2-Aceto-2-hydroxybutanoate <-> (R)-3-Hydroxy-3-methyl-2-oxopentanoate in the cytosol. (S)-2-Aceto-2-hydroxybutanoate:NADP+ oxidoreductase (isomerizing) (EC 1.1.1.86, 5.4.99.3), encoded by NELON_RS03355. KEGG R05069.
- NADP + 2,3-Dihydroxy-3-methylvalerate <-> NADPH + H+ + (R)-3-Hydroxy-3-methyl-2-oxopentanoate in the cytosol. (R)-2,3-Dihydroxy-3-methylpentanoate:NADP+ oxidoreductase (isomerizing) (EC 1.1.1.86), encoded by NELON_RS03355. KEGG R05068.
- NAD + 3-Isopropylmalate <-> NADH + H+ + 2-isopropyl-3-oxosuccinate in the cytosol. 3-Isopropylmalate:NAD+ oxidoreductase (EC 1.1.1.85), encoded by NELON_RS03700. KEGG R04426.
- 2,3-Dihydroxy-3-methylvalerate -> H2O + 3MOP in the cytosol. (R)-2,3-Dihydroxy-3-methylpentanoate hydro-lyase (EC 4.2.1.9), encoded by NELON_RS03690. KEGG R05070.
- NADP + 2,3-Dihydroxy-isovalerate <-> NADPH + H+ + 2-Oxo-3-hydroxyisovalerate in the cytosol. (R)-2,3-Dihydroxy-3-methylbutanoate:NADP+ oxidoreductase (isomerizing) (EC 1.1.1.86), encoded by NELON_RS03355. KEGG R04440.

Genes: NELON_RS02975, NELON_RS03355, NELON_RS03740, NELON_RS05195, NELON_RS03700, NELON_RS03690

Subsystem: Valine, leucine and isoleucine biosynthesis